A KEGG organism pathway
Organism: Pseudoalteromonas sp. MM1 (Prokaryotes > Bacteria > other Gammaproteobacteria > Pseudoalteromonas)
Derived from the reference map by orthology, which does not show that the pathway is active here.

Reactions:
  1,2-Dichloroethane => 2-Chloroethanol. 1,2-Dichloroethane + H2O <=> 2-Chloroethanol + Hydrochloric acid (R05284, EC 3.8.1.5). Catalysed by haloalkane dehalogenase: PspMM1_29750, dhaA (PspMM1_36860).
  Chloroacetic acid => Glycolate. Chloroacetic acid + H2O <=> Glycolate + Hydrochloric acid (R05287, EC 3.8.1.2). Catalysed by 2-haloacid dehalogenase: chd1 (PspMM1_13150), PspMM1_38200.
  trans-1,3-Dichloropropene => trans-3-Chloro-2-propene-1-ol. trans-1,3-Dichloropropene + H2O <=> trans-3-Chloro-2-propene-1-ol + Hydrochloric acid (R05367, EC 3.8.1.5). Catalysed by haloalkane dehalogenase: PspMM1_29750, dhaA.
  trans-3-Chloro-2-propene-1-ol => trans-3-Chloroallyl aldehyde. trans-3-Chloro-2-propene-1-ol + NAD+ <=> trans-3-Chloroallyl aldehyde + NADH + H+ (R05233, EC 1.1.1.1). Catalysed by S-(hydroxymethyl)glutathione dehydrogenase / alcohol dehydrogenase: frmA (PspMM1_14730).
  cis-1,3-Dichloropropene => cis-3-Chloro-2-propene-1-ol. cis-1,3-Dichloropropene + H2O <=> cis-3-Chloro-2-propene-1-ol + Hydrochloric acid (R05368, EC 3.8.1.5). Catalysed by haloalkane dehalogenase: PspMM1_29750, dhaA.
  cis-3-Chloro-2-propene-1-ol => cis-3-Chloroallyl aldehyde. cis-3-Chloro-2-propene-1-ol + NAD+ <=> cis-3-Chloroallyl aldehyde + NADH + H+ (R05234, EC 1.1.1.1). Catalysed by S-(hydroxymethyl)glutathione dehydrogenase / alcohol dehydrogenase: frmA.

Name of this pathway: Chloroalkane and chloroalkene degradation - Pseudoalteromonas sp. MM1
KEGG pathway psmm00625
Class: Metabolism > Xenobiotics biodegradation and metabolism
